Transport, Outer Membrane in an organism or community that the file does not name
Subsystem of SRR9274879.asm1 (Gibbons-Lab/2021_microbiome_course_data), a genome-scale metabolic model of an organism or community that the file does not name. It holds 18 reactions.
The model file names no subsystems; reactions are grouped by the subsystem or pathway that their identifiers have in BiGG, VMH, KEGG or MetaCyc, so a group may be only a fragment of its pathway.

1. 1,4-alpha-D-glucan transport via diffusion (extracellular to periplasm) irreversible (14GLUCANtexi), EC 2.4.1.161
   1,4-alpha-D-glucan [extracellular space] -> 1,4-alpha-D-glucan [periplasm]

2. 2 5 diketo D gluconate transport via diffusion  extracellular to periplasm (25DKGLCNtex)
   2,5-diketo-D-gluconate [extracellular space] <-> 2,5-diketo-D-gluconate [periplasm]

3. Ketogluconate transport via diffusion  extracellular to periplasm (2DHGLCNtex)
   2-Dehydro-D-gluconate [extracellular space] <-> 2-Dehydro-D-gluconate [periplasm]

4. Protocatechuate outher membrane transport (3_4DHBZt2)
   3,4-Dihydroxybenzoate [extracellular space] <-> 3,4-Dihydroxybenzoate [periplasm]

5. 4-Hydroxybenzoate transport (extracellular) (4HBZtex)
   4-Hydroxybenzoate [extracellular space] <-> 4-Hydroxybenzoate [periplasm]

6. L Carnosine transport via diffusion  extracellular to periplasm (CARNtex)
   L-Carnosine [extracellular space] <-> L-Carnosine [periplasm]

7. Co transport via diffusion (extracellular to periplasm) (COt_1)
   Carbon monoxide [extracellular space] <-> Carbon monoxide [periplasm]
   Genes: none (spontaneous)

8. Creatine transport via diffusion  extracellular to periplasm (CREATtex)
   Creatine cytosol [extracellular space] <-> Creatine cytosol [periplasm]

9. Ferric-dicitrate transport via ton system (extracellular) (FE3DCITtonex)
   Fe(III)dicitrate [extracellular space] + H+ [periplasm] -> Fe(III)dicitrate [periplasm] + H+ [cytosol]

10. Fe-enterobactin transport via ton system (extracellular) (FEENTERtonex)
   Fe-enterobactin [extracellular space] + H+ [periplasm] -> Fe-enterobactin [periplasm] + H+ [cytosol]

11. Glutarate transport via diffusion  extracellular to periplasm (GLUTARtex)
   Glutarate [extracellular space] <-> Glutarate [periplasm]

12. MaltoseMaltotriose transport via diffusion (extracellular to periplasm) irreversible (MALTtexi)
   Maltose [extracellular space] -> Maltose [periplasm]

13. Phenylethanol transport difusion (PEALtex)
   Phenylethyl alcohol [extracellular space] <-> Phenylethyl alcohol [periplasm]

14. R 3 Hydroxy acid transport diffusion C101  extracellular to periplasm (RHA101tex)
   3 Hydroxy 4Z decenic acid [periplasm] <-> 3 Hydroxy 4Z decenic acid [extracellular space]

15. R 3 Hydroxy acid transport diffusion C80  extracellular to periplasm (RHA80tex)
   3 hydroxyoctanoic acid [periplasm] <-> 3 hydroxyoctanoic acid [extracellular space]

16. Salmochelin S4 Fe III transport via ton system extracellular (SALCHS4FEtonex)
   H+ [periplasm] + Salmochelin-S4-Fe-III [extracellular space] -> H+ [cytosol] + Salmochelin-S4-Fe-III [periplasm]

17. Trinitrotoluene transport via diffusion  extracellular to periplasm  irreversible (TNTtex)
   2 4 6 Trinitrotoluene [extracellular space] -> 2 4 6 Trinitrotoluene [periplasm]

18. Uridine transport via diffusion (extracellular to periplasm) (URItex)
   Uridine [extracellular space] <-> Uridine [periplasm]